One subsystem of AGORA2 Bifidobacterium adolescentis L2 32, a genome-scale metabolic model of Bifidobacterium adolescentis L2 32, version 2.01: 54 reactions and 28 genes.

reaction | equation | compartment | EC | gene rule | PMID
R07384 | CMP + 2 proton + Plasmenylethanolamine <=> 1-Alkenyl-2-acylglycerol + CDP-ethanolamine(1-) | cytosol | - | BIFADO_RS09215 or WP_003810755.1 | -
CDP-glycerol polyglycerophosphate glycerophosphotransferase | N-Acetyl-beta-D-mannosaminyl-1,4-N-acetyl-D- glucosaminyldiphosphoundecaprenol + 45 CDPglycerol <=> 45 CMP + 45 proton + Prenol-45n teichoic acid | cytosol | - | - | -
D-alanine-polyphosphoribitol ligase | 45 D-alanine + 45 ATP + Prenol-45n teichoic acid => 45 AMP + 45 Water + 45 Diphosphate + Prenol-45n teichoic acid-alanine substituted | cytosol | - | - | -
Teichoic acid D-alanine substituted export | Peptidoglycan polymer (n-1 subunits) + Prenol-45n teichoic acid-alanine substituted <=> glycerol teichoic acid (n=45), linked, D-ala substituted + Undecaprenyl phosphate | cytosol | - | unknown gene and (BIFADO_RS07815 or BIFADO_RS08905) | -
UDP-N-acetylglucosamine:undecaprenylphosphate N-acetylglucosamine -1-phosphate transferase | UDP-N-acetyl-alpha-D-glucosamine(2-) + Undecaprenyl phosphate => UMP + Undecaprenyl diphospho N-acetyl-glucosamine | cytosol | 2.7.8.33 | BIFADO_RS03965 | -
Minor teichoic acid synthesis (n=30) | Water + 30 UDP-N-acetyl-D-galactosamine(2-) + 30 UDPglucose <=> minor teichoic acid (acetylgalactosamine glucose phosphate, n=30) + 30 UDP + 30 UMP | cytosol | - | - | -
phospho-N-acetylmuramoyl-pentapeptide-transferase (gamma-glutamate) | UDP-N-acetylmuramoyl-L-alanyl-gamma-D-glutamyl-L-lysyl-D-alanyl-D-alanine + Undecaprenyl phosphate => Undecaprenyl-diphospho-N-acetylmuramoyl-L-alanyl-gamma-D-glutamyl-L-lysyl-D-alanyl-D-alanine + UMP | cytosol | 2.7.8.13 | WP_003810755.1 or BIFADO_RS09215 | -
UDP-N-acetylglucosamine-N-acetylmuramyl-(pentapeptide)pyrophosphoryl-undecaprenol N-acetylglucosamine transferase | Undecaprenyl-diphospho-N-acetylmuramoyl-L-alanyl-gamma-D-glutamyl-L-lysyl-D-alanyl-D-alanine + UDP-N-acetyl-alpha-D-glucosamine(2-) => proton + Undecaprenyl-diphospho-N-acetylmuramoyl-(N-acetylglucosamine)-L-alanyl-gamma-D-glutamyl-L-lysyl-D-alanyl-D-alanine + UDP | cytosol | 2.4.1.227 | WP_003810749.1 or BIFADO_RS09200 | -
glutamine synthetase (uaaGgla) | ATP + Ammonium + Undecaprenyl-diphospho-N-acetylmuramoyl-(N-acetylglucosamine)-L-alanyl-gamma-D-glutamyl-L-lysyl-D-alanyl-D-alanine => ADP + proton + hydrogenphosphate + Undecaprenyl-diphospho-N-acetylmuramoyl-(N-acetylglucosamine)-L-alanyl-D-isoglutaminyl-L-lysyl-D-alanyl-D-alanine | cytosol | 6.3.1.2 | BIFADO_RS08190 or BIFADO_RS09350 | -
phospho-N-acetylmuramoyl-pentapeptide-transferase (meso-2,6-diaminopimelate) | Undecaprenyl phosphate + UDP-N-acetylmuramoyl-L-alanyl-D-glutamyl-meso-2,6-diaminopimeloyl-D-alanyl-D-alanine => Undecaprenyl-diphospho-N-acetylmuramoyl-L-alanyl-D-glutamyl-meso-2,6-diaminopimeloyl-D-alanyl-D-alanine + UMP | cytosol | 2.7.8.13 | BIFADO_RS09215 or WP_003810755.1 | -
UDP-N-acetylglucosamine-N-acetylmuramyl-(pentapeptide)pyrophosphoryl-undecaprenol N-acetylglucosamine transferase | UDP-N-acetyl-alpha-D-glucosamine(2-) + Undecaprenyl-diphospho-N-acetylmuramoyl-L-alanyl-D-glutamyl-meso-2,6-diaminopimeloyl-D-alanyl-D-alanine => proton + Undecaprenyl-diphospho-N-acetylmuramoyl-(N-acetylglucosamine)-L-ala-D-glu-meso-2,6-diaminopimeloyl-D-ala-D-ala + UDP | cytosol | 2.4.1.227 | BIFADO_RS09200 or WP_003810749.1 | -
glutamine synthetase (uaagmda) | ATP + Ammonium + Undecaprenyl-diphospho-N-acetylmuramoyl-(N-acetylglucosamine)-L-ala-D-glu-meso-2,6-diaminopimeloyl-D-ala-D-ala => ADP + proton + hydrogenphosphate + Undecaprenyl-diphospho-N-acetylmuramoyl-(N-acetylglucosamine)-L-alanyl-D-glutaminyl-meso-2,6-diaminopimeloyl-D-alanyl-D-alanine | cytosol | 6.3.1.2 | BIFADO_RS09350 or BIFADO_RS08190 | -
Peptidoglycan subunit synthesis | Peptidoglycan polymer (n-1 subunits) + proton + Undecaprenyl-diphospho-N-acetylmuramoyl-(N-acetylglucosamine)-L-ala-D-glu-meso-2,6-diaminopimeloyl-D-ala-D-ala => Peptidoglycan polymer (n subunits) + Carbon dioxide + Undecaprenyl diphosphate | cytosol | - | BIFADO_RS00755 or BIFADO_RS02440 | -
undecaprenyl-diphosphatase | Water + Undecaprenyl diphosphate => proton + hydrogenphosphate + Undecaprenyl phosphate | cytosol | 3.6.1.27 | BIFADO_RS05815 or WP_003809231.1 | -
Teichoic acid glucose substituted export | Peptidoglycan polymer (n-1 subunits) + Prenol-45n teichoic acid-glucose substituted <=> glycerol teichoic acid (n=45), linked, glucose substituted + Undecaprenyl phosphate | cytosol | - | (BIFADO_RS08905 or BIFADO_RS07815) and unknown gene | -
Teichoic acid unsubstituted export | Peptidoglycan polymer (n-1 subunits) + Prenol-45n teichoic acid <=> glycerol teichoic acid (n=45), linked, unsubstituted + Undecaprenyl phosphate | cytosol | - | unknown gene and (BIFADO_RS08905 or BIFADO_RS07815) | -
Polyglycerol-phosphate alpha-glucosyltransferase | Prenol-45n teichoic acid + 45 UDPglucose <=> 45 proton + Prenol-45n teichoic acid-glucose substituted + 45 UDP | cytosol | - | - | -
Ethanolamine ammonia-lyase | Ethanolamine => Acetaldehyde + Ammonium | cytosol | 4.3.1.7 | WP_033499177.1 or BIFADO_RS04605 | -
glucosamine-1-phosphate N-acetyltransferase | Acetyl-CoA + D-Glucosamine 1-phosphate => N-Acetyl-D-glucosamine 1-phosphate + Coenzyme A + proton | cytosol | 2.3.1.157 | 411481.5.242_5_4.peg | -
glutamine synthetase (uaaAgld) | ATP + Ammonium + Undecaprenyl-diphospho-N-acetylmuramoyl-(N-acetylglucosamine)-L-alanyl-D-glutamyl-L-lysyl-D-alanyl-D-alanine => ADP + proton + hydrogenphosphate + Undecaprenyl-diphospho-N-acetylmuramoyl-(N-acetylglucosamine)-L-alanyl-D-glutaminyl-L-lysyl-D-alanyl-D-alanine | cytosol | 6.3.1.2 | BIFADO_RS09350 or BIFADO_RS08190 | -
Hexadecanoyl(palmitoyl)-glycerol-3-phosphate O-acyltransferase | Glycerol 3-phosphate + fa6coa,Iso-C16:0 CoA Isohexadecanoyl-CoA <=> 1-hexadecanoyl-sn-glycerol 3-phosphate + Coenzyme A | cytosol | - | WP_033499362.1 | -
isoheptadecanoyl-UDP-glucosyltransferase (monoglucosyl) | 1,2-Diisoheptadecanoyl-sn-glycerol + UDPglucose <=> proton + Monoglucosyl-1,2 diisoheptadecanoylglycerol + UDP | cytosol | - | - | -
isoheptadecanoyl-UDP-glucosyltransferase (diglucosyl) | Monoglucosyl-1,2 diisoheptadecanoylglycerol + UDPglucose <=> Diglucosyl-1,2 diisoheptadecanoylglycerol + proton + UDP | cytosol | - | - | -
isoheptadecanoyl-lipoteichoic acid synthesis (n=24), linked, unsubstituted | 24 CDPglycerol + Diglucosyl-1,2 diisoheptadecanoylglycerol <=> 24 CMP + 24 proton + Isoheptadecanoyllipoteichoic acid (n=24), linked, unsubstituted | cytosol | 2.7.8.12 | - | -
Isoheptadecanoyl-lipoteichoic acid synthesis n=24 linked glucose substituted | Isoheptadecanoyllipoteichoic acid (n=24), linked, unsubstituted + 24 UDPglucose <=> 24 proton + Isoheptadecanoyllipoteichoic acid (n=24), linked, glucose substituted + 24 UDP | cytosol | - | - | -
Isoheptadecanoyl-lipoteichoic acid synthesis n=24 unlinked D-alanine substituted | 24 D-alanine + 24 ATP + Isoheptadecanoyllipoteichoic acid (n=24), linked, unsubstituted => 24 AMP + 24 Water + Isoheptadecanoyllipoteichoic acid (n=24), linked, D-alanine substituted + 24 Diphosphate | cytosol | - | - | -
isoheptadecanoyl-lipoteichoic acid synthesis (n=24), linked, N-acetylglucosamine substituted | Isoheptadecanoyllipoteichoic acid (n=24), linked, unsubstituted + 24 UDP-N-acetyl-alpha-D-glucosamine(2-) <=> 24 proton + Isoheptadecanoyllipoteichoic acid (n=24), linked, N-acetyl-D-glucosamine + 24 UDP | cytosol | 2.7.8.- | BIFADO_RS03965 | -
phosphoglucosamine mutase | D-Glucosamine 1-phosphate <=> D-Glucosamine 6-phosphate | cytosol | 5.4.2.10 | 411481.5.106_3.peg | -
Stearoyl-glycerol-3-phosphate O-acyltransferase | Glycerol 3-phosphate + Stearoyl-CoA (n-C18:0CoA) => 1-octadecanoyl-sn-glycerol 3-phosphate + Coenzyme A | cytosol | - | WP_033499362.1 | -
Stearoyl-UDP-glucosyltransferase monoglucosyl | 1,2-Diacyl-sn-glycerol (dioctadecanoyl, n-C18:0) + UDPglucose => proton + Monoglucosyl-1,2 distearoylglycerol + UDP | cytosol | - | - | -
Stearoyl-UDP-glucosyltransferase diglucosyl | Monoglucosyl-1,2 distearoylglycerol + UDPglucose => Diglucosyl-1,2 distearoylglycerol + proton + UDP | cytosol | - | - | -
stearoyl-lipoteichoic acid synthesis (n=24), linked, unsubstituted | 24 CDPglycerol + Diglucosyl-1,2 distearoylglycerol <=> 24 CMP + 24 proton + Stearoyllipoteichoic acid (n=24), linked, unsubstituted | cytosol | 2.7.8.12 | - | -
Stearoyl-lipoteichoic acsd synthesis n=24 linked glucose substituted | Stearoyllipoteichoic acid (n=24), linked, unsubstituted + 24 UDPglucose <=> 24 proton + Stearoyllipoteichoic acid (n=24), linked, glucose substituted + 24 UDP | cytosol | - | - | -
Stearoyl-lipoteichoic acid synthesis n=24 unlinked D-alanine substituted | 24 D-alanine + 24 ATP + Stearoyllipoteichoic acid (n=24), linked, unsubstituted => 24 AMP + 24 Water + 24 Diphosphate + Stearoyllipoteichoic acid (n=24), linked, D-alanine substituted | cytosol | - | - | -
stearoyl-lipoteichoic acid synthesis (n=24), linked, N-acetylglucosamine substituted | Stearoyllipoteichoic acid (n=24), linked, unsubstituted + 24 UDP-N-acetyl-alpha-D-glucosamine(2-) <=> 24 proton + Stearoyllipoteichoic acid (n=24), linked, N-acetyl-D-glucosamine + 24 UDP | cytosol | 2.7.8.- | BIFADO_RS03965 | -
Tetradecanoyl-CoA(myristoyl)-glycerol-3-phosphate O-acyltransferase | Glycerol 3-phosphate + Tetradecanoyl-CoA (n-C14:0CoA) <=> 1-tetradecanoyl-sn-glycerol 3-phosphate + Coenzyme A | cytosol | - | WP_033499362.1 | -
DTDP-4-Dehydrorhamnose 3, 5-Epimerase | dTDP-4-dehydro-6-deoxy-alpha-D-glucose(2-) => dTDP-4-dehydro-6-deoxy-L-mannose(2-) | cytosol | 5.1.3.13 | BIFADO_RS00935 | -
anteisoheptadecanoyl-lipoteichoic acid synthesis (n=24), linked, unsubstituted | 24 CDPglycerol + Diglucosyl-1,2 dianteisoheptadecanoylglycerol <=> Anteisoheptadecanoyllipoteichoic acid (n=24), linked, unsubstituted + 24 CMP + 24 proton | cytosol | 2.7.8.12 | - | -
Anteisoheptadecanoyl-lipoteichoic acid synthesis n=24 linked glucose substituted | Anteisoheptadecanoyllipoteichoic acid (n=24), linked, unsubstituted + 24 UDPglucose <=> Anteisoheptadecanoyllipoteichoic acid (n=24), linked, glucose substituted + 24 proton + 24 UDP | cytosol | - | - | -
Anteisoheptadecanoyl-lipoteichoic acid synthesis n=24 unlinked D-alanine substituted | Anteisoheptadecanoyllipoteichoic acid (n=24), linked, unsubstituted + 24 D-alanine + 24 ATP => Anteisoheptadecanoyllipoteichoic acid (n=24), linked, D-alanine substituted + 24 AMP + 24 Water + 24 Diphosphate | cytosol | - | - | -
anteisoheptadecanoyl-lipoteichoic acid synthesis (n=24), linked, N-acetylglucosamine substituted | Anteisoheptadecanoyllipoteichoic acid (n=24), linked, unsubstituted + 24 UDP-N-acetyl-alpha-D-glucosamine(2-) <=> Anteisoheptadecanoyllipoteichoic acid (n=24), linked, N-acetyl-D-glucosamine + 24 proton + 24 UDP | cytosol | 2.7.8.- | BIFADO_RS03965 | -
myristoyl-lipoteichoic acid synthesis (n=24), linked, N-acetylglucosamine substituted | Myristoyllipoteichoic acid (n=24), linked, unsubstituted + 24 UDP-N-acetyl-alpha-D-glucosamine(2-) <=> 24 proton + Myristoyllipoteichoic acid (n=24), linked, N-acetyl-D-glucosamine + 24 UDP | cytosol | 2.7.8.- | BIFADO_RS03965 | -
palmitoyl-lipoteichoic acid synthesis (n=24), linked, N-acetylglucosamine substituted | Palmitoyllipoteichoic acid (n=24), linked, unsubstituted + 24 UDP-N-acetyl-alpha-D-glucosamine(2-) <=> 24 proton + Palmitoyllipoteichoic acid (n=24), linked, N-acetyl-D-glucosamine + 24 UDP | cytosol | 2.7.8.- | BIFADO_RS03965 | -
anteisopentadecanoyl-lipoteichoic acid synthesis (n=24), linked, N-acetylglucosamine substituted | Anteisopentadecanoyllipoteichoic acid (n=24), linked, unsubstituted + 24 UDP-N-acetyl-alpha-D-glucosamine(2-) <=> Anteisopentadecanoyllipoteichoic acid (n=24), linked, N-acetyl-D-glucosamine + 24 proton + 24 UDP | cytosol | 2.7.8.- | BIFADO_RS03965 | -
isotetradecanoyl-lipoteichoic acid synthesis (n=24), linked, N-acetylglucosamine substituted | Isotetradecanoyllipoteichoic acid (n=24), linked, unsubstituted + 24 UDP-N-acetyl-alpha-D-glucosamine(2-) <=> 24 proton + Isotetradecanoyllipoteichoic acid (n=24), linked, N-acetyl-D-glucosamine + 24 UDP | cytosol | 2.7.8.- | BIFADO_RS03965 | -
isopentadecanoyl-lipoteichoic acid synthesis (n=24), linked, N-acetylglucosamine substituted | Isopentadecanoyllipoteichoic acid (n=24), linked, unsubstituted + 24 UDP-N-acetyl-alpha-D-glucosamine(2-) <=> 24 proton + Isopentadecanoyllipoteichoic acid (n=24), linked, N-acetyl-D-glucosamine + 24 UDP | cytosol | 2.7.8.- | BIFADO_RS03965 | -
isohexadecanoyl-lipoteichoic acid synthesis (n=24), linked, N-acetylglucosamine substituted | Isohexadecanoyllipoteichoic acid (n=24), linked, unsubstituted + 24 UDP-N-acetyl-alpha-D-glucosamine(2-) <=> 24 proton + Isohexadecanoyllipoteichoic acid (n=24), linked, N-acetyl-D-glucosamine + 24 UDP | cytosol | 2.7.8.- | BIFADO_RS03965 | -
UDP-N-acetylenolpyruvoylglucosamine reductase | proton + Nicotinamide adenine dinucleotide phosphate - reduced + UDP-N-acetyl-3-O-(1-carboxyvinyl)-D-glucosamine => Nicotinamide adenine dinucleotide phosphate + UDP-N-acetylmuramate | cytosol | 1.1.1.158 | BIFADO_RS03195 or WP_003807893.1 | -
UDP-N-acetylmuramoyl-L-alanine synthetase | L-alanine + ATP + UDP-N-acetylmuramate => ADP + proton + hydrogenphosphate + UDP-N-acetylmuramoyl-L-alanine | cytosol | 6.3.2.8 | BIFADO_RS09195 | -
UDP-N-acetylmuramoyl-L-alanyl-D-glutamate synthetase | ATP + D-Glutamate + UDP-N-acetylmuramoyl-L-alanine => ADP + proton + hydrogenphosphate + UDP-N-acetylmuramoyl-L-alanyl-D-glutamate | cytosol | 6.3.2.9 | BIFADO_RS09210 or WP_034984822.1 | -
UDP-N-acetylmuramoyl-L-alanyl-D-glutamate:L-lysine ligase | ATP + L-lysine + UDP-N-acetylmuramoyl-L-alanyl-D-glutamate <=> ADP + proton + hydrogenphosphate + UDP-N-acetylmuramoyl-L-alanyl-alpha-D-glutamyl-L-lysine | cytosol | - | WP_003807882.1 or BIFADO_RS03155 | -
UDP-N-acetylmuramoyl-L-alanyl-D-glutamyl-meso-2,6-diaminopimelate synthetase | meso-2,6-Diaminoheptanedioate + ATP + UDP-N-acetylmuramoyl-L-alanyl-D-glutamate => ADP + proton + hydrogenphosphate + UDP-N-acetylmuramoyl-L-alanyl-D-gamma-glutamyl-meso-2,6-diaminopimelate | cytosol | 6.3.2.13 | WP_003810719.1 or BIFADO_RS09225 | -
UDP-N-acetylmuramoyl-L-alanyl-D-glutamyl-meso-2,6-diaminopimeloyl-D-alanyl-D-alanine synthetase | D-Alanyl-D-alanine + ATP + UDP-N-acetylmuramoyl-L-alanyl-D-gamma-glutamyl-meso-2,6-diaminopimelate => ADP + proton + hydrogenphosphate + UDP-N-acetylmuramoyl-L-alanyl-D-glutamyl-meso-2,6-diaminopimeloyl-D-alanyl-D-alanine | cytosol | 6.3.2.15 | - | -
Undecaprenyl diphosphate synthase | Farnesyl diphosphate + 8 Isopentenyl diphosphate => 8 Diphosphate + Undecaprenyl diphosphate | cytosol | 2.5.1.31 | - | -

Genes: BIFADO_RS03965, WP_003807882.1, BIFADO_RS03155, BIFADO_RS09215, WP_003810755.1, WP_033499177.1, BIFADO_RS04605, 411481.5.242_5_4.peg, BIFADO_RS09350, BIFADO_RS08190, WP_033499362.1, BIFADO_RS00755, BIFADO_RS02440, 411481.5.106_3.peg, BIFADO_RS00935, BIFADO_RS07815, BIFADO_RS08905, WP_003810719.1, BIFADO_RS09225, WP_003810749.1, BIFADO_RS09200, BIFADO_RS09210, WP_034984822.1, BIFADO_RS09195, BIFADO_RS03195, WP_003807893.1, BIFADO_RS05815, WP_003809231.1

Subsystem: Cell wall biosynthesis